Riboflavin metabolism in Ruthenibacterium lactatiformans (metagenomic species pangenome msp_0172)
Subsystem of Gut microbiome atlas model msp_0172, a genome-scale metabolic model of Ruthenibacterium lactatiformans (metagenomic species pangenome msp_0172). It holds 4 reactions.
The model file names no subsystems; reactions are grouped by the subsystem or pathway that their identifiers have in BiGG, VMH, KEGG or MetaCyc, so a group may be only a fragment of its pathway.

1. pyrimidine phosphatase, EC 3.1.3.-
   H2O + 5-Amino-6--5-phosphoribitylaminouracil -> Phosphate + H+ + 4--1-D-Ribitylamino-5-aminouracil  (cytosol)

2. ATP:FMN adenylyltransferase, EC 2.7.7.2
   ATP + FMN -> PPi + FAD  (cytosol)

3. Riboflavin-5-phosphate phosphohydrolase (acid optimum), EC 3.1.3.2
   H2O + FMN -> Phosphate + H+ + Riboflavin  (cytosol)

4. ATP:riboflavin 5'-phosphotransferase, EC 2.7.1.26
   ATP + Riboflavin -> ADP + FMN  (cytosol)